Miscellaneous in Streptococcus mitis SK1073
Subsystem of AGORA2 Streptococcus mitis SK1073, a genome-scale metabolic model of Streptococcus mitis SK1073, version 2.01. It holds 8 reactions and 17 genes.

reaction | equation | compartment | EC | gene rule | PMID
AMDH: Amide hydrolase | Amide + H2O <-> R total + Ammonium | cytosol | - | HMPREF9958_RS12845 or WP_001246738.1 | -
GLYALDPP: D-Glyceraldehyde 3-phosphate phosphatase | L-arginine + Glyceraldehyde 3-phosphate <-> H+ + L-N2-(2-Carboxyethyl)arginine + phosphate | cytosol | - | HMPREF9958_RS12005 or HMPREF9958_RS06140 or WP_000411894.1 or WP_001227091.1 | -
H2CO3D: Carboxylic Acid Dissociation | CO2 + H2O <-> H+ + Bicarbonate | cytosol | 4.2.1.1 | HMPREF9958_RS04980 or WP_004240973.1 | -
HMR_9520: S-Adenosyl-L-Methionine:tRNA Guanine N7-Methyltransferase; | tRNA-Containing-N7-Methylguanine + S-Adenosyl-L-homocysteine + H+ <-> tRNA-Guanine + S-Adenosyl-L-methionine | cytosol | 2.1.1.33 | WP_000176355.1 or WP_000185413.1 or WP_000760484.1 or WP_000734158.1 or WP_001210969.1 | -
OHNADOR: alcohol:NAD+ oxidoreductase | 2-Hydroxymethylnaphthalene + NAD+ <-> 2-Naphthaldehyde + H+ + NADH | cytosol | - | WP_000649459.1 or HMPREF9958_RS06340 or HMPREF9958_RS05580 or HMPREF9958_RS04145 | -
OHOR: alcohol:NAD+ oxidoreductase | 1-Hydroxymethylnaphthalene + NAD+ <-> 1-Naphthaldehyde + H+ + NADH | cytosol | - | WP_000649459.1 or HMPREF9958_RS06340 or HMPREF9958_RS04145 or HMPREF9958_RS05580 | -
POHNADOR: primary_alcohol:NAD+ oxidoreductase | Primary alcohol + NAD+ <-> Aldehyde + H+ + NADH | cytosol | - | WP_000649459.1 or HMPREF9958_RS06340 or HMPREF9958_RS04145 or HMPREF9958_RS05580 | -
SOHOR: Secondary_alcohol:NAD+ oxidoreductase | Secondary alcohol + NAD+ <-> H+ + Ketone + NADH | cytosol | - | WP_000649459.1 or HMPREF9958_RS06340 or HMPREF9958_RS04145 or HMPREF9958_RS05580 | -

Genes: HMPREF9958_RS12845, WP_001246738.1, HMPREF9958_RS12005, HMPREF9958_RS06140, WP_000411894.1, WP_001227091.1, HMPREF9958_RS04980, WP_004240973.1, WP_000176355.1, WP_000185413.1, WP_000760484.1, WP_000734158.1, WP_001210969.1, WP_000649459.1, HMPREF9958_RS06340, HMPREF9958_RS05580, HMPREF9958_RS04145